Terpenoid backbone biosynthesis in Klebsiella pneumoniae subsp pneumoniae KPNIH14
Subsystem of AGORA2 Klebsiella pneumoniae subsp pneumoniae KPNIH14, a genome-scale metabolic model of Klebsiella pneumoniae subsp pneumoniae KPNIH14, version 2.01. It holds 19 reactions and 19 genes.
Reactions are grouped by the subsystem they have in other AGORA2 strains.

1. 1-deoxy-D-xylulose 5-phosphate synthase, EC 4.1.3.37
   Glyceraldehyde 3-phosphate + H+ + Pyruvate -> CO2 + 1-deoxy-D-xylulose 5-phosphate  (cytoplasm)
   Genes: KPNIH14_RS26370 or WP_002891360.1

2. 1-deoxy-D-xylulose reductoisomerase, reversible, EC 1.1.1.267
   1-deoxy-D-xylulose 5-phosphate + H+ + NADPH <-> 2-C-methyl-D-erythritol 4-phosphate + NADP+  (cytoplasm)
   Genes: KPNIH14_RS09740 or WP_002889310.1

3. 2-C-methyl-D-erythritol 4-phosphate cytidylyltransferase, EC 2.7.7.60
   2-C-methyl-D-erythritol 4-phosphate + CTP + H+ -> 4-(cytidine 5-diphospho)-2-C-methyl-D-erythritol + Diphosphate  (cytoplasm)
   Genes: WP_004151063.1 or KPNIH14_RS25180

4. 4-(cytidine 5-diphospho)-2-C-methyl-D-erythritol kinase, EC 2.7.1.148
   4-(cytidine 5-diphospho)-2-C-methyl-D-erythritol + ATP -> 2-phospho-4-(cytidine 5-diphospho)-2-C-methyl-D-erythritol + ADP + H+  (cytoplasm)
   Genes: KPNIH14_RS14550

5. 2-C-methyl-D-erythritol 2,4-cyclodiphosphate synthase, EC 4.6.1.12
   2-phospho-4-(cytidine 5-diphospho)-2-C-methyl-D-erythritol -> 2-C-methyl-D-erythritol 2,4-cyclodiphosphate + CMP  (cytoplasm)
   Genes: WP_002915113.1 or KPNIH14_RS25175

6. 2C-methyl-D-erythritol 2,4 cyclodiphosphate dehydratase, EC 1.17.7.1
   2-C-methyl-D-erythritol 2,4-cyclodiphosphate + NADH -> 1-hydroxy-2-methyl-2-(E)-butenyl 4-diphosphate + H2O + NAD+  (cytoplasm)
   Genes: KPNIH14_RS04700

7. 1-hydroxy-2-methyl-2-(E)-butenyl 4-diphosphate reductase (dmpp), EC 1.17.1.2
   1-hydroxy-2-methyl-2-(E)-butenyl 4-diphosphate + H+ + NADH -> Dimethylallyl diphosphate + H2O + NAD+  (cytoplasm)
   Genes: KPNIH14_RS13825 or WP_002887979.1

8. Dimethylallyl-diphosphate:aspulvinone-E dimethylallyltransferase
   Aspulvinone E + 2 Dimethylallyl diphosphate <-> Aspulvinone H + 2 Diphosphate  (cytoplasm)
   Genes: KPNIH14_RS12240

9. 4-hydroxy-3-methylbut-2-enyl diphosphate reductase (NADP), reversible, EC 1.17.1.2
   1-hydroxy-2-methyl-2-(E)-butenyl 4-diphosphate + H+ + NADPH <-> Dimethylallyl diphosphate + H2O + NADP+  (cytoplasm)
   Genes: KPNIH14_RS13825 or WP_002887979.1

10. dimethylallyl-diphosphate:leachianone-G 2-dimethylallyltransferase
   Dimethylallyl diphosphate + Leachianone G <-> Diphosphate + Sophoraflavanone G  (cytoplasm)
   Genes: KPNIH14_RS13165

11. dimethylallyl-diphosphate:naringenin 8-dimethylallyltransferase
   Dimethylallyl diphosphate + Naringenin <-> Flavaprenin + Diphosphate  (cytoplasm)
   Genes: KPNIH14_RS10690 or WP_002882914.1

12. 1-hydroxy-2-methyl-2-(E)-butenyl 4-diphosphate reductase (ipdp), EC 1.17.1.2
   1-hydroxy-2-methyl-2-(E)-butenyl 4-diphosphate + H+ + NADH -> H2O + Isopentenyl diphosphate + NAD+  (cytoplasm)
   Genes: KPNIH14_RS13825 or WP_002887979.1

13. geranylgeranyltranstransferase, EC 2.5.1.81
   2-trans,6-trans,10-trans-geranylgeranyl diphosphate(3-) + Isopentenyl diphosphate -> all-trans-Pentaprenyl diphosphate + Diphosphate  (cytoplasm)
   Genes: KPNIH14_RS15805 or WP_002918380.1

14. trans-pentaprenyltranstransferase, EC 2.5.1.90
   Isopentenyl diphosphate + all-trans-Pentaprenyl diphosphate -> all-trans-Hexaprenyl diphosphate + Diphosphate  (cytoplasm)
   Genes: KPNIH14_RS15805 or WP_002918380.1

15. trans-hexaprenyltranstransferase, EC 2.5.1.30
   all-trans-Hexaprenyl diphosphate + Isopentenyl diphosphate -> all-trans-Heptaprenyl diphosphate + Diphosphate  (cytoplasm)
   Genes: KPNIH14_RS15805 or WP_002918380.1

16. all-trans-Heptaprenyltransferase, EC 2.5.1.90
   all-trans-Heptaprenyl diphosphate + Isopentenyl diphosphate -> all-trans-Octaprenyl diphosphate + Diphosphate  (cytoplasm)
   Genes: WP_002918380.1 or KPNIH14_RS15805

17. isopentenyl-diphosphateNAD(P)+ oxidoreductase, EC 1.17.1.2
   1-hydroxy-2-methyl-2-(E)-butenyl 4-diphosphate + H+ + NADPH -> H2O + Isopentenyl diphosphate + NADP+  (cytoplasm)
   Genes: KPNIH14_RS13825 or WP_002887979.1

18. S-prenyl-L-cysteine:oxygen oxidoreductase
   H2O + O2 + Prenyl-L-cysteine -> L-cysteine + Hydrogen peroxide + Prenal  (cytoplasm)
   Genes: WP_002886721.1

19. solanesyl-diphosphate:4-hydroxybenzoate nonaprenyltransferase
   4-hydroxybenzoate + all-trans-Nonaprenyl diphosphate; solanesyl diphosphate <-> Nonaprenyl-4-hydroxybenzoate + Diphosphate  (cytoplasm)
   Genes: KPNIH14_RS12240